Tyrosine metabolism in Acinetobacter pittii PHEA 2
Subsystem of EMBL GEMs Acinetobacter pittii PHEA 2, a genome-scale metabolic model of Acinetobacter pittii PHEA 2. It holds 6 reactions and 4 genes.
The model file names no subsystems; reactions are grouped by the subsystem or pathway that their identifiers have in BiGG, VMH, KEGG or MetaCyc, so a group may be only a fragment of its pathway.

- 3-(4-Hydroxyphenyl)pyruvate + O2 → CO2 + Homogentisate in the cytosol. 4 Hydroxyphenylpyruvateoxygen oxidoreductase (EC 1.13.11.27), encoded by YP_004997154.1.
- O2 + Homogentisate → H+ + 4 Maleylacetoacetate in the cytosol. Homogentisateoxygen 1 2 oxidoreductase  decyclizing (EC 1.13.11.5), no gene assigned.
- 4 Maleylacetoacetate → 4 Fumarylacetoacetate in the cytosol. Maleylacetoacetate isomerase (EC 5.2.1.2), encoded by YP_004997151.1.
- H2O + 4 Fumarylacetoacetate → Acetoacetate + Fumarate + H+ in the cytosol. Fumarylacetoacetase (EC 3.7.1.2), encoded by YP_004997150.1.
- 5-Carboxymethyl-2-hydroxymuconate → 5-Carboxy-2-oxohept-3-enedioate in the cytosol. 5 carboxymethyl 2 hydroxymuconate delta isomerase (EC 5.3.3.10), no gene assigned.
- 2-Hydroxyhepta-2-4-dienedioate ⇌ 2-Oxohept-3-ene-1,7-dioate in the cytosol. 2-hydroxyhepta-2,4-diene-1,7-dioate isomerase, encoded by YP_004996766.1.